SRR9205802.asm1 (Gibbons-Lab/2021_microbiome_course_data): Exchange and demand reactions
Organism: an organism or community that the file does not name
191 reactions.

Boundary reactions, cytosol, leaves the system: 2-Octaprenyl-6-hydroxyphenol; 4-Hydroxy-benzyl alcohol.

Boundary reactions, extracellular space, both ways: (S)-Propane-1,2-diol; 1,4-alpha-D-glucan; N 2 methyl 3 5 dinitrophenyl 4 methyl 3 5 dinitroaniline; 2 methylpropanoic acid; D-Glycerate 2-phosphate; N N bis 3 5 dinitrotolyl amine; 3 AMP; 3 CMP; Guanosine 3 phosphate; 3 methylbutanoic acid; 3-Phospho-D-glycerate; 3 UMP; 4-Aminobutanoate; 4-Aminobutanal; 4-Aminobenzoate; Trans 4 Hydroxy L proline; L-alanine-L-glutamate; Alpha L Arabinan; D-Arabitol; Acetaldehyde; N-Acetyl-D-glucosamine; N-Acetyl-L-glutamate; N-Acetyl-D-mannosamine; R Acetoin; 2-Oxoglutarate; D-Alanine; L-Alanine; Alginate 5 units of D mannuronate completelly acetylated; Allantoin; N-Acetyl-D-glucosamine(anhydrous)N-Acetylmuramic acid; L-Arabinose; Alpha-L-Arabinan (3 subunits); Arbutin 6-phosphate; Arbutin; L-Arginine; L-Asparagine; L-Aspartate; Benzoate; Calcium; L-Carnosine; Cellobiose; Choline; Citrate; Chloride; CO2; Co2+; Copper; L-Cysteine; Deoxyadenosine; Decanoate (n-C10:0); Deoxycytidine; Deoxyguanosine; Dihydroxyacetone; Deoxyinosine; Deoxyuridine; Enterochelin; Ethanolamine; D-Fructose 6-phosphate; Formaldehyde; Fe2+; Iron (Fe3+); Fe(III)dicitrate; Ferrypyoverdine P putida KT2440 specific; Fe-enterobactin; Folate; Formate; D-Fructose; Sn-Glycero-3-phosphocholine; Glycerophosphoglycerol; Glycerophosphoserine; D-Glucose 6-phosphate; Beta D-Galactose; D-Galactose; Galactitol; D-Galacturonate; D-Glucosamine 6-phosphate; D-Glucosamine; Glycolaldehyde; D-Glucose; D-Glucarate; D-Glucuronate; L-Glutamine; L-Glutamate; Beta-1,3/1,4-glucan (Barley, n=4, Glc beta1->3,4 Glc); Beta-1,3/1,4-glucan (Barley, n=6, Glc beta1->3,4 Glc); Glycine; D-Glyceraldehyde; Glycine betaine; Glycerol 3-phosphate; Glycerol; Reduced glutathione; Guanine; Hydrogen peroxide; H2O; Hydrogen sulfide; H+; L-Histidine; Hexanoate (n-C6:0); Isobutanol; L-Isoleucine; Indole; Myo-Inositol; Inosine; Iron bound extracellular staphyloferrin A; Iron bound extracellular staphyloferrin B; Potassium; L-Lactate; Lactose; L-Leucine; Laminaribiose; L-Lysine; L-Lyxose; M-Xylene; L-Malate; Maltose; D-Mannose 6-phosphate; D-Mannose; Mannotriose (beta-1,4); Melibiose; Methanol; D-Methionine; L-Methionine; L Methionine S oxide; Magnesium; Manganese; D-Mannitol; Molybdate; Methanesulfonate; Nitrous oxide; Ammonium; Nitrite; Nitrate; Nitric oxide; O2; Octadecenoate (n-C18:1); Octanoate (n-C8:0); Oxalate; P-methyltoluene; Phenylacetaldehyde; Phenylethyl alcohol; Phenethylamine; Pentanesulfonate; Phosphoenolpyruvate; L-Phenylalanine; Protoheme; Phosphate; Propanoyl phosphate; Phosphonate; L-Proline; L-Prolinylglycine.

Boundary reactions, extracellular space, both ways: O-Phospho-L-serine; Putrescine; Pyoverdine P putida specific; Raffinose; L-Rhamnose; Salmochelin-S4; Salmochelin-S4-Fe-III; D-Sorbitol; D-Serine; L-Serine; Sulfate; Spermidine; Staphyloferrin A; Staphyloferrin B; Sucrose; D-tartrate; Thiamin; L-Threonine; L-Threonine O-3-phosphate; Thymine; Thymidine; 2 4 6 Trinitrotoluene; Toluene; Trehalose; L-Tryptophan; Thiosulfate; Trithionate; L-Tyrosine; Undecaprenyl diphosphate; Undecaprenyl phosphate; UDPglucose; Uracil; L-Valine; Xanthosine; Xylotriose; D-Xylose; Xylan (4 backbone units, 1 glcur side chain); Xylobiose; Zinc.